A KEGG organism pathway
Organism: Atlantibacter subterraneus (Prokaryotes > Bacteria > Enterobacteria > Atlantibacter) (part 1 of 3)
Genes are placed on KEGG's reference pathway by orthology. The organism may not use every step.

Reaction sequence 1:
1) L-Glutamate <=> L-Glutamyl-tRNA(Glu). tRNA(Glu) + L-Glutamate + ATP <=> L-Glutamyl-tRNA(Glu) + Diphosphate + AMP (R05578, EC 6.1.1.17). Catalysed by glutamyl-tRNA synthetase: gltX (NLZ15_15800).
2) L-Glutamyl-tRNA(Glu) <=> (S)-4-Amino-5-oxopentanoate. L-Glutamyl-tRNA(Glu) + NADPH + H+ <=> (S)-4-Amino-5-oxopentanoate + tRNA(Glu) + NADP+ (R04109, EC 1.2.1.70). Catalysed by glutamyl-tRNA reductase: hemA (NLZ15_09310).
3) (S)-4-Amino-5-oxopentanoate <=> 5-Aminolevulinate. 5-Aminolevulinate <=> (S)-4-Amino-5-oxopentanoate (R02272, EC 5.4.3.8). Catalysed by glutamate-1-semialdehyde 2,1-aminomutase: hemL (NLZ15_18040).
4) 5-Aminolevulinate <=> Porphobilinogen. 2 5-Aminolevulinate <=> Porphobilinogen + 2 H2O (R00036, EC 4.2.1.24). Catalysed by porphobilinogen synthase: hemB (NLZ15_16910).
5) Porphobilinogen <=> Hydroxymethylbilane. 4 Porphobilinogen + H2O <=> Hydroxymethylbilane + 4 Ammonia (R00084, EC 2.5.1.61). Catalysed by hydroxymethylbilane synthase: hemC (NLZ15_21245).
6) Hydroxymethylbilane <=> Uroporphyrinogen III. Hydroxymethylbilane <=> Uroporphyrinogen III + H2O (R03165, EC 4.2.1.75). Catalysed by uroporphyrinogen-III synthase: hemD (NLZ15_21250).
7) Uroporphyrinogen III <=> Coproporphyrinogen III. Uroporphyrinogen III <=> Coproporphyrinogen III + 4 CO2 (R03197, EC 4.1.1.37). Catalysed by uroporphyrinogen decarboxylase: hemE (NLZ15_20850).
8) Coproporphyrinogen III <=> Protoporphyrinogen IX. Coproporphyrinogen III + Oxygen <=> Protoporphyrinogen IX + 2 CO2 + 2 H2O (R03220, EC 1.3.3.3). Catalysed by coproporphyrinogen III oxidase: hemF (NLZ15_15985). Alternatively: Coproporphyrinogen III + 2 S-Adenosyl-L-methionine <=> Protoporphyrinogen IX + 2 CO2 + 2 L-Methionine + 2 5'-Deoxyadenosine (R06895, EC 1.3.98.3). Catalysed by oxygen-independent coproporphyrinogen III oxidase: hemN (NLZ15_22055).
9) Protoporphyrinogen IX <=> Protoporphyrin. Protoporphyrinogen IX + 3 Quinone <=> Protoporphyrin + 3 Hydroquinone (R09489, EC 1.3.5.3). Catalysed by menaquinone-dependent protoporphyrinogen oxidase: hemG (NLZ15_21025).
10) Protoporphyrin <=> Heme. Protoporphyrin + Fe2+ <=> Heme + 2 H+ (R00310, EC 4.98.1.1). Catalysed by protoporphyrin/coproporphyrin ferrochelatase: hemH (NLZ15_05695).

Reaction sequence 2:
1) Pyruvate <=> (S)-2-Acetolactate. (S)-2-Acetolactate + CO2 <=> 2 Pyruvate (R00226, EC 2.2.1.6). Catalysed by acetolactate synthase I/II/III large subunit: ilvB (NLZ15_00095), ilvI (NLZ15_03385), ilvG (NLZ15_21405); acetolactate synthase I/III small subunit: ilvN (NLZ15_00100), ilvN (NLZ15_03390); acetolactate synthase II small subunit: ilvM (NLZ15_21400).
2) (S)-2-Acetolactate <=> 3-Hydroxy-3-methyl-2-oxobutanoic acid (R05071, EC 1.1.1.86). Catalysed by ketol-acid reductoisomerase: ilvC (NLZ15_21375).
3) 3-Hydroxy-3-methyl-2-oxobutanoic acid <=> (R)-2,3-Dihydroxy-3-methylbutanoate. (R)-2,3-Dihydroxy-3-methylbutanoate + NADP+ <=> 3-Hydroxy-3-methyl-2-oxobutanoic acid + NADPH + H+ (R04440, EC 1.1.1.86). Catalysed by ketol-acid reductoisomerase: ilvC.
- Alternative to steps 2-3: (S)-2-Acetolactate => (R)-2,3-Dihydroxy-3-methylbutanoate. (R)-2,3-Dihydroxy-3-methylbutanoate + NADP+ <=> (S)-2-Acetolactate + NADPH + H+ (R04439, EC 1.1.1.86). Catalysed by ketol-acid reductoisomerase: ilvC.
4) (R)-2,3-Dihydroxy-3-methylbutanoate <=> 3-Methyl-2-oxobutanoic acid. (R)-2,3-Dihydroxy-3-methylbutanoate <=> 3-Methyl-2-oxobutanoic acid + H2O (R04441, EC 4.2.1.9). Catalysed by dihydroxy-acid dehydratase: NLZ15_09230, ilvD (NLZ15_19000), NLZ15_20460, ilvD (NLZ15_21390).
5) 3-Methyl-2-oxobutanoic acid <=> L-Valine. L-Valine + 2-Oxoglutarate <=> 3-Methyl-2-oxobutanoic acid + L-Glutamate (R01214, EC 2.6.1.42). Catalysed by branched-chain amino acid aminotransferase: NLZ15_21395.
6) New starting compound: 2-Oxobutanoate <=> (S)-2-Aceto-2-hydroxybutanoate. Pyruvate + 2-Oxobutanoate <=> (S)-2-Aceto-2-hydroxybutanoate + CO2 (R08648, EC 2.2.1.6). Catalysed by acetolactate synthase I/II/III large subunit: ilvB, ilvI, ilvG; acetolactate synthase I/III small subunit: ilvN; acetolactate synthase II small subunit: ilvM.
7) (S)-2-Aceto-2-hydroxybutanoate <=> (R)-3-Hydroxy-3-methyl-2-oxopentanoate (R05069, EC 1.1.1.86). Catalysed by ketol-acid reductoisomerase: ilvC.
8) (R)-3-Hydroxy-3-methyl-2-oxopentanoate <=> (R)-2,3-Dihydroxy-3-methylpentanoate. (R)-2,3-Dihydroxy-3-methylpentanoate + NADP+ <=> (R)-3-Hydroxy-3-methyl-2-oxopentanoate + NADPH + H+ (R05068, EC 1.1.1.86). Catalysed by ketol-acid reductoisomerase: ilvC.
9) (R)-2,3-Dihydroxy-3-methylpentanoate <=> (S)-3-Methyl-2-oxopentanoic acid. (R)-2,3-Dihydroxy-3-methylpentanoate <=> (S)-3-Methyl-2-oxopentanoic acid + H2O (R05070, EC 4.2.1.9). Catalysed by dihydroxy-acid dehydratase: NLZ15_09230, ilvD, NLZ15_20460.
10) (S)-3-Methyl-2-oxopentanoic acid <=> L-Isoleucine. L-Isoleucine + 2-Oxoglutarate <=> (S)-3-Methyl-2-oxopentanoic acid + L-Glutamate (R02199, EC 2.6.1.42). Catalysed by branched-chain amino acid aminotransferase: NLZ15_21395.

Reaction sequence 3:
1) 5-Phospho-alpha-D-ribose 1-diphosphate <=> 1-(5-Phospho-D-ribosyl)-ATP. 1-(5-Phospho-D-ribosyl)-ATP + Diphosphate <=> ATP + 5-Phospho-alpha-D-ribose 1-diphosphate (R01071, EC 2.4.2.17). Catalysed by ATP phosphoribosyltransferase: hisG (NLZ15_07885).
2) 1-(5-Phospho-D-ribosyl)-ATP <=> Phosphoribosyl-AMP. 1-(5-Phospho-D-ribosyl)-ATP + H2O <=> Phosphoribosyl-AMP + Diphosphate (R04035, EC 3.6.1.31). Catalysed by phosphoribosyl-AMP cyclohydrolase / phosphoribosyl-ATP pyrophosphohydrolase: hisIE (NLZ15_07850).
3) Phosphoribosyl-AMP <=> 5-(5-Phospho-D-ribosylaminoformimino)-1-(5-phosphoribosyl)-imidazole-4-carboxamide. Phosphoribosyl-AMP + H2O <=> 5-(5-Phospho-D-ribosylaminoformimino)-1-(5-phosphoribosyl)-imidazole-4-carboxamide (R04037, EC 3.5.4.19). Catalysed by phosphoribosyl-AMP cyclohydrolase / phosphoribosyl-ATP pyrophosphohydrolase: hisIE.
4) 5-(5-Phospho-D-ribosylaminoformimino)-1-(5-phosphoribosyl)-imidazole-4-carboxamide <=> N-(5'-Phospho-D-1'-ribulosylformimino)-5-amino-1-(5''-phospho-D-ribosyl)-4-imidazolecarboxamide (R04640, EC 5.3.1.16). Catalysed by phosphoribosylformimino-5-aminoimidazole carboxamide ribotide isomerase: hisA (NLZ15_07860).
5) N-(5'-Phospho-D-1'-ribulosylformimino)-5-amino-1-(5''-phospho-D-ribosyl)-4-imidazolecarboxamide <=> D-erythro-1-(Imidazol-4-yl)glycerol 3-phosphate. N-(5'-Phospho-D-1'-ribulosylformimino)-5-amino-1-(5''-phospho-D-ribosyl)-4-imidazolecarboxamide + L-Glutamine <=> D-erythro-1-(Imidazol-4-yl)glycerol 3-phosphate + 1-(5'-Phosphoribosyl)-5-amino-4-imidazolecarboxamide + L-Glutamate (R04558, EC 4.3.2.10). Catalysed by imidazole glycerol-phosphate synthase subunit HisF: hisF (NLZ15_07855); imidazole glycerol-phosphate synthase subunit HisH: hisH (NLZ15_07865).
6) D-erythro-1-(Imidazol-4-yl)glycerol 3-phosphate <=> 3-(Imidazol-4-yl)-2-oxopropyl phosphate. D-erythro-1-(Imidazol-4-yl)glycerol 3-phosphate <=> 3-(Imidazol-4-yl)-2-oxopropyl phosphate + H2O (R03457, EC 4.2.1.19). Catalysed by imidazoleglycerol-phosphate dehydratase / histidinol-phosphatase: hisB (NLZ15_07870).
7) 3-(Imidazol-4-yl)-2-oxopropyl phosphate <=> L-Histidinol phosphate. L-Histidinol phosphate + 2-Oxoglutarate <=> 3-(Imidazol-4-yl)-2-oxopropyl phosphate + L-Glutamate (R03243, EC 2.6.1.9). Catalysed by histidinol-phosphate aminotransferase: hisC (NLZ15_07875).
8) L-Histidinol phosphate <=> L-Histidinol. L-Histidinol phosphate + H2O <=> L-Histidinol + Orthophosphate (R03013, EC 3.1.3.15). Catalysed by imidazoleglycerol-phosphate dehydratase / histidinol-phosphatase: hisB.
9) L-Histidinol <=> L-Histidinal. L-Histidinol + NAD+ <=> L-Histidinal + NADH + H+ (R03012, EC 1.1.1.23). Catalysed by histidinol dehydrogenase: hisD (NLZ15_07880).
10) L-Histidinal <=> L-Histidine. L-Histidinal + H2O + NAD+ <=> L-Histidine + NADH + H+ (R01163, EC 1.1.1.23). Catalysed by histidinol dehydrogenase: hisD.

Reaction sequence 4:
1) GTP <=> 2,5-Diamino-6-(5-phospho-D-ribosylamino)pyrimidin-4(3H)-one. GTP + 4 H2O <=> Formate + 2,5-Diamino-6-(5-phospho-D-ribosylamino)pyrimidin-4(3H)-one + 2 Orthophosphate (R00425, EC 3.5.4.25). Catalysed by GTP cyclohydrolase II: ribA (NLZ15_09710).
2) 2,5-Diamino-6-(5-phospho-D-ribosylamino)pyrimidin-4(3H)-one <=> 5-Amino-6-(5'-phosphoribosylamino)uracil. 2,5-Diamino-6-(5-phospho-D-ribosylamino)pyrimidin-4(3H)-one + H2O <=> 5-Amino-6-(5'-phosphoribosylamino)uracil + Ammonia (R03459, EC 3.5.4.26). Catalysed by diaminohydroxyphosphoribosylaminopyrimidine deaminase / 5-amino-6-(5-phosphoribosylamino)uracil reductase: ribD (NLZ15_16695).
3) 5-Amino-6-(5'-phosphoribosylamino)uracil <=> 5-Amino-6-(5'-phospho-D-ribitylamino)uracil. 5-Amino-6-(5'-phospho-D-ribitylamino)uracil + NADP+ <=> 5-Amino-6-(5'-phosphoribosylamino)uracil + NADPH + H+ (R03458, EC 1.1.1.193). Catalysed by diaminohydroxyphosphoribosylaminopyrimidine deaminase / 5-amino-6-(5-phosphoribosylamino)uracil reductase: ribD.
4) 5-Amino-6-(5'-phospho-D-ribitylamino)uracil <=> 5-Amino-6-(1-D-ribitylamino)uracil. 5-Amino-6-(5'-phospho-D-ribitylamino)uracil + H2O <=> 5-Amino-6-(1-D-ribitylamino)uracil + Orthophosphate (R07280, EC 3.1.3.104). Catalysed by FMN hydrolase / 5-amino-6-(5-phospho-D-ribitylamino)uracil phosphatase: NLZ15_14130; FMN hydrolase / 5-amino-6-(5-phospho-D-ribitylamino)uracil phosphatase: yigB (NLZ15_21210).
5) New starting compound: D-Ribulose 5-phosphate <=> L-3,4-Dihydroxybutan-2-one 4-phosphate. D-Ribulose 5-phosphate <=> L-3,4-Dihydroxybutan-2-one 4-phosphate + Formate (R07281, EC 4.1.99.12). Catalysed by 3,4-dihydroxy 2-butanone 4-phosphate synthase: ribB (NLZ15_18680).
6) 5-Amino-6-(1-D-ribitylamino)uracil + L-3,4-Dihydroxybutan-2-one 4-phosphate <=> 6,7-Dimethyl-8-(D-ribityl)lumazine. 5-Amino-6-(1-D-ribitylamino)uracil + L-3,4-Dihydroxybutan-2-one 4-phosphate <=> 6,7-Dimethyl-8-(D-ribityl)lumazine + 2 H2O + Orthophosphate (R04457, EC 2.5.1.78). Catalysed by 6,7-dimethyl-8-ribityllumazine synthase: ribE (NLZ15_16690).
7) 6,7-Dimethyl-8-(D-ribityl)lumazine <=> Riboflavin. 2 6,7-Dimethyl-8-(D-ribityl)lumazine <=> Riboflavin + 5-Amino-6-(1-D-ribitylamino)uracil (R00066, EC 2.5.1.9). Catalysed by riboflavin synthase: NLZ15_11910.
8) Riboflavin <=> FMN. ATP + Riboflavin <=> ADP + FMN (R00549, EC 2.7.1.26). Catalysed by riboflavin kinase / FMN adenylyltransferase: ribF (NLZ15_02990).
9) FMN <=> FAD. ATP + FMN <=> Diphosphate + FAD (R00161, EC 2.7.7.2). Catalysed by riboflavin kinase / FMN adenylyltransferase: ribF.

Reaction sequence 5:
1) Chorismate <=> Isochorismate (R01717, EC 5.4.4.2). Catalysed by isochorismate synthase: entC (NLZ15_06650); menaquinone-specific isochorismate synthase: menF (NLZ15_15280).
2) Isochorismate <=> 2-Succinyl-5-enolpyruvyl-6-hydroxy-3-cyclohexene-1-carboxylate. Isochorismate + 2-Oxoglutarate <=> 2-Succinyl-5-enolpyruvyl-6-hydroxy-3-cyclohexene-1-carboxylate + CO2 (R08165, EC 2.2.1.9). Catalysed by 2-succinyl-5-enolpyruvyl-6-hydroxy-3-cyclohexene-1-carboxylate synthase: menD (NLZ15_15275).
3) 2-Succinyl-5-enolpyruvyl-6-hydroxy-3-cyclohexene-1-carboxylate <=> (1R,6R)-6-Hydroxy-2-succinylcyclohexa-2,4-diene-1-carboxylate. 2-Succinyl-5-enolpyruvyl-6-hydroxy-3-cyclohexene-1-carboxylate <=> (1R,6R)-6-Hydroxy-2-succinylcyclohexa-2,4-diene-1-carboxylate + Pyruvate (R08166, EC 4.2.99.20). Catalysed by 2-succinyl-6-hydroxy-2,4-cyclohexadiene-1-carboxylate synthase: menH (NLZ15_15270).
4) (1R,6R)-6-Hydroxy-2-succinylcyclohexa-2,4-diene-1-carboxylate <=> 2-Succinylbenzoate. 2-Succinylbenzoate + H2O <=> (1R,6R)-6-Hydroxy-2-succinylcyclohexa-2,4-diene-1-carboxylate (R04031, EC 4.2.1.113). Catalysed by o-succinylbenzoate synthase: menC (NLZ15_15260).
5) 2-Succinylbenzoate <=> 2-Succinylbenzoyl-CoA. ATP + 2-Succinylbenzoate + CoA <=> AMP + Diphosphate + 2-Succinylbenzoyl-CoA (R04030, EC 6.2.1.26). Catalysed by o-succinylbenzoate---CoA ligase: menE (NLZ15_15255).
6) 2-Succinylbenzoyl-CoA <=> 1,4-Dihydroxy-2-naphthoyl-CoA. 2-Succinylbenzoyl-CoA <=> 1,4-Dihydroxy-2-naphthoyl-CoA + H2O (R07263, EC 4.1.3.36). Catalysed by naphthoate synthase: menB (NLZ15_15265).
7) 1,4-Dihydroxy-2-naphthoyl-CoA <=> 1,4-Dihydroxy-2-naphthoate. 1,4-Dihydroxy-2-naphthoyl-CoA + H2O <=> 1,4-Dihydroxy-2-naphthoate + CoA (R07262, EC 3.1.2.28). Catalysed by 1,4-dihydroxy-2-naphthoyl-CoA hydrolase: menI (NLZ15_12000).
8) 1,4-Dihydroxy-2-naphthoate + all-trans-Polyprenyl diphosphate <=> Demethylmenaquinol. all-trans-Polyprenyl diphosphate + 1,4-Dihydroxy-2-naphthoate <=> Demethylmenaquinol + Diphosphate + CO2 (R10757, EC 2.5.1.74). Catalysed by 1,4-dihydroxy-2-naphthoate polyprenyltransferase: menA (NLZ15_21580).
9) Demethylmenaquinol <=> Menaquinol. Demethylmenaquinol + S-Adenosyl-L-methionine <=> Menaquinol + S-Adenosyl-L-homocysteine (R09736, EC 2.1.1.163). Catalysed by demethylmenaquinone methyltransferase / 2-methoxy-6-polyprenyl-1,4-benzoquinol methylase: ubiE (NLZ15_21100).

Reaction sequence 6:
1) Chorismate <=> 4-Hydroxybenzoate. 4-Hydroxybenzoate + Pyruvate <=> Chorismate (R01302, EC 4.1.3.40). Catalysed by chorismate lyase: ubiC (NLZ15_20650).
2) 4-Hydroxybenzoate + all-trans-Polyprenyl diphosphate <=> 4-Hydroxy-3-polyprenylbenzoate. all-trans-Polyprenyl diphosphate + 4-Hydroxybenzoate <=> 4-Hydroxy-3-polyprenylbenzoate + Diphosphate (R05000, EC 2.5.1.39). Catalysed by 4-hydroxybenzoate polyprenyltransferase: ubiA (NLZ15_20645).
3) 4-Hydroxy-3-polyprenylbenzoate <=> 2-Polyprenylphenol. 2-Polyprenylphenol + CO2 <=> 4-Hydroxy-3-polyprenylbenzoate (R04985, EC 4.1.1.98). Catalysed by 4-hydroxy-3-polyprenylbenzoate decarboxylase: ubiD (NLZ15_21060); flavin prenyltransferase: NLZ15_04380, NLZ15_15490.
4) 2-Polyprenylphenol <=> 2-Polyprenyl-6-hydroxyphenol. 2-Polyprenylphenol + NADPH + H+ + Oxygen <=> 2-Polyprenyl-6-hydroxyphenol + NADP+ + H2O (R08768, EC 1.14.13.240). Catalysed by 2-polyprenylphenol 6-hydroxylase: ubiI (NLZ15_03695).
5) 2-Polyprenyl-6-hydroxyphenol <=> 2-Polyprenyl-6-methoxyphenol. 2-Polyprenyl-6-hydroxyphenol + S-Adenosyl-L-methionine <=> 2-Polyprenyl-6-methoxyphenol + S-Adenosyl-L-homocysteine (R08769, EC 2.1.1.222). Catalysed by 2-polyprenyl-6-hydroxyphenyl methylase / 3-demethylubiquinone-9 3-methyltransferase: ubiG (NLZ15_15175).
6) 2-Polyprenyl-6-methoxyphenol <=> 2-Methoxy-6-all-trans-polyprenyl-1,4-benzoquinol. 2-Polyprenyl-6-methoxyphenol + Oxygen <=> 2-Methoxy-6-all-trans-polyprenyl-1,4-benzoquinol + H2O (R12658, EC 1.14.13.-). Catalysed by 2-octaprenyl-6-methoxyphenol hydroxylase: ubiH (NLZ15_03690).
7) 2-Methoxy-6-all-trans-polyprenyl-1,4-benzoquinol <=> 5-Methoxy-2-methyl-3-(all-trans-polyprenyl)benzene-1,4-diol. S-Adenosyl-L-methionine + 2-Methoxy-6-all-trans-polyprenyl-1,4-benzoquinol <=> S-Adenosyl-L-homocysteine + 5-Methoxy-2-methyl-3-(all-trans-polyprenyl)benzene-1,4-diol (R09737, EC 2.1.1.201). Catalysed by demethylmenaquinone methyltransferase / 2-methoxy-6-polyprenyl-1,4-benzoquinol methylase: ubiE.
8) 5-Methoxy-2-methyl-3-(all-trans-polyprenyl)benzene-1,4-diol <=> 3-Demethylubiquinol. 5-Methoxy-2-methyl-3-(all-trans-polyprenyl)benzene-1,4-diol + Reduced acceptor + Oxygen <=> 3-Demethylubiquinol + Acceptor + H2O (R12067, EC 1.14.99.60). Catalysed by 3-demethoxyubiquinol 3-hydroxylase: ubiF (NLZ15_06955).
9) 3-Demethylubiquinol <=> Ubiquinol. S-Adenosyl-L-methionine + 3-Demethylubiquinol <=> S-Adenosyl-L-homocysteine + Ubiquinol (R12657, EC 2.1.1.64). Catalysed by 2-polyprenyl-6-hydroxyphenyl methylase / 3-demethylubiquinone-9 3-methyltransferase: ubiG.

Reaction sequence 7:
1) D-Glyceraldehyde 3-phosphate + Pyruvate <=> 1-Deoxy-D-xylulose 5-phosphate. Pyruvate + D-Glyceraldehyde 3-phosphate <=> 1-Deoxy-D-xylulose 5-phosphate + CO2 (R05636, EC 2.2.1.7). Catalysed by 1-deoxy-D-xylulose-5-phosphate synthase: dxs (NLZ15_16670).
2) 1-Deoxy-D-xylulose 5-phosphate <=> 2-C-Methyl-D-erythritol 4-phosphate. 2-C-Methyl-D-erythritol 4-phosphate + NADP+ <=> 1-Deoxy-D-xylulose 5-phosphate + NADPH + H+ (R05688, EC 1.1.1.267). Catalysed by 1-deoxy-D-xylulose-5-phosphate reductoisomerase: ispC (NLZ15_17955).
3) 2-C-Methyl-D-erythritol 4-phosphate <=> 4-(Cytidine 5'-diphospho)-2-C-methyl-D-erythritol. 2-C-Methyl-D-erythritol 4-phosphate + CTP <=> 4-(Cytidine 5'-diphospho)-2-C-methyl-D-erythritol + Diphosphate (R05633, EC 2.7.7.60). Catalysed by 2-C-methyl-D-erythritol 4-phosphate cytidylyltransferase: ispD (NLZ15_04340).
4) 4-(Cytidine 5'-diphospho)-2-C-methyl-D-erythritol <=> 2-Phospho-4-(cytidine 5'-diphospho)-2-C-methyl-D-erythritol. 4-(Cytidine 5'-diphospho)-2-C-methyl-D-erythritol + ATP <=> 2-Phospho-4-(cytidine 5'-diphospho)-2-C-methyl-D-erythritol + ADP (R05634, EC 2.7.1.148). Catalysed by 4-diphosphocytidyl-2-C-methyl-D-erythritol kinase: ispE (NLZ15_09300).
5) 2-Phospho-4-(cytidine 5'-diphospho)-2-C-methyl-D-erythritol <=> 2-C-Methyl-D-erythritol 2,4-cyclodiphosphate. 2-Phospho-4-(cytidine 5'-diphospho)-2-C-methyl-D-erythritol <=> 2-C-Methyl-D-erythritol 2,4-cyclodiphosphate + CMP (R05637, EC 4.6.1.12). Catalysed by 2-C-methyl-D-erythritol 2,4-cyclodiphosphate synthase: ispF (NLZ15_04345).
6) 2-C-Methyl-D-erythritol 2,4-cyclodiphosphate <=> 1-Hydroxy-2-methyl-2-butenyl 4-diphosphate. 2-C-Methyl-D-erythritol 2,4-cyclodiphosphate + 2 Reduced ferredoxin <=> 1-Hydroxy-2-methyl-2-butenyl 4-diphosphate + H2O + 2 Oxidized ferredoxin (R08689, EC 1.17.7.1). Catalysed by (E)-4-hydroxy-3-methylbut-2-enyl-diphosphate synthase: ispG (NLZ15_16230). Alternatively: 1-Hydroxy-2-methyl-2-butenyl 4-diphosphate + H2O + Oxidized flavodoxin <=> 2-C-Methyl-D-erythritol 2,4-cyclodiphosphate + Reduced flavodoxin (R10859, EC 1.17.7.3). Catalysed by (E)-4-hydroxy-3-methylbut-2-enyl-diphosphate synthase: ispG.
7) 1-Hydroxy-2-methyl-2-butenyl 4-diphosphate <=> Isopentenyl diphosphate. 1-Hydroxy-2-methyl-2-butenyl 4-diphosphate + 2 Reduced ferredoxin + 2 H+ <=> Isopentenyl diphosphate + 2 Oxidized ferredoxin + H2O (R05884, EC 1.17.7.4). Catalysed by 4-hydroxy-3-methylbut-2-en-1-yl diphosphate reductase: ispH (NLZ15_03010).
8) Isopentenyl diphosphate <=> Dimethylallyl diphosphate (R01123, EC 5.3.3.2). Catalysed by isopentenyl-diphosphate Delta-isomerase: fni (NLZ15_09195).

Reaction sequence 8:
1) L-Glutamyl-tRNA(Glu) <=> (S)-4-Amino-5-oxopentanoate. Reaction R04109 (hemA), as in step 2 of reaction sequence 1.
2) (S)-4-Amino-5-oxopentanoate <=> 5-Aminolevulinate. Reaction R02272 (hemL), as in step 3 of reaction sequence 1.
3) 5-Aminolevulinate <=> Porphobilinogen. Reaction R00036 (hemB), as in step 4 of reaction sequence 1.
4) Porphobilinogen <=> Hydroxymethylbilane. Reaction R00084 (hemC), as in step 5 of reaction sequence 1.
5) Hydroxymethylbilane <=> Uroporphyrinogen III. Reaction R03165 (hemD), as in step 6 of reaction sequence 1.
6) Uroporphyrinogen III <=> Precorrin 2. 2 S-Adenosyl-L-methionine + Uroporphyrinogen III <=> 2 S-Adenosyl-L-homocysteine + Precorrin 2 (R03194, EC 2.1.1.107). Catalysed by uroporphyrin-III C-methyltransferase / precorrin-2 dehydrogenase / sirohydrochlorin ferrochelatase: cysG (NLZ15_01665), cysG (NLZ15_04310); uroporphyrin-III C-methyltransferase: hemX (NLZ15_21255).
7) Precorrin 2 <=> Sirohydrochlorin. Precorrin 2 + NAD+ <=> Sirohydrochlorin + NADH + H+ (R03947, EC 1.3.1.76). Catalysed by uroporphyrin-III C-methyltransferase / precorrin-2 dehydrogenase / sirohydrochlorin ferrochelatase: cysG.
8) Sirohydrochlorin <=> Siroheme. Siroheme + 2 H+ <=> Fe2+ + Sirohydrochlorin (R02864, EC 4.99.1.4). Catalysed by uroporphyrin-III C-methyltransferase / precorrin-2 dehydrogenase / sirohydrochlorin ferrochelatase: cysG.

Reaction sequence 9:
1) Chorismate <=> 4-Hydroxybenzoate. Reaction R01302 (ubiC), as in step 1 of reaction sequence 6.
2) 4-Hydroxybenzoate + all-trans-Polyprenyl diphosphate <=> 4-Hydroxy-3-polyprenylbenzoate. Reaction R05000 (ubiA), as in step 2 of reaction sequence 6.
3) 4-Hydroxy-3-polyprenylbenzoate <=> 2-Polyprenylphenol. Reaction R04985 (ubiD, NLZ15_04380, NLZ15_15490), as in step 3 of reaction sequence 6.
4) 2-Polyprenylphenol <=> 2-Polyprenyl-6-hydroxyphenol. 2-Polyprenylphenol + Prephenate + Acceptor <=> 2-Polyprenyl-6-hydroxyphenol + Phenylpyruvate + CO2 + Reduced acceptor (R13439, EC 1.97.1.15). Catalysed by 2-(all-trans-polyprenyl)phenol 6-hydroxylase (prephenate) UbiU: NLZ15_19465; 2-(all-trans-polyprenyl)phenol 6-hydroxylase (prephenate) UbiV: NLZ15_19470.
5) 2-Polyprenyl-6-hydroxyphenol <=> 2-Polyprenyl-6-methoxyphenol. Reaction R08769 (ubiG), as in step 5 of reaction sequence 6.
6) 2-Polyprenyl-6-methoxyphenol <=> 2-Methoxy-6-all-trans-polyprenyl-1,4-benzoquinol. 2-Polyprenyl-6-methoxyphenol + Prephenate + Acceptor <=> 2-Methoxy-6-all-trans-polyprenyl-1,4-benzoquinol + Phenylpyruvate + CO2 + Reduced acceptor (R13440, EC 1.97.1.15). Catalysed by 2-(all-trans-polyprenyl)phenol 6-hydroxylase (prephenate) UbiU: NLZ15_19465; 2-(all-trans-polyprenyl)phenol 6-hydroxylase (prephenate) UbiV: NLZ15_19470.
7) 2-Methoxy-6-all-trans-polyprenyl-1,4-benzoquinol <=> 5-Methoxy-2-methyl-3-(all-trans-polyprenyl)benzene-1,4-diol. Reaction R09737 (ubiE), as in step 7 of reaction sequence 6.
8) 5-Methoxy-2-methyl-3-(all-trans-polyprenyl)benzene-1,4-diol <=> 3-Demethylubiquinol. 5-Methoxy-2-methyl-3-(all-trans-polyprenyl)benzene-1,4-diol + Prephenate + Acceptor <=> 3-Demethylubiquinol + Phenylpyruvate + CO2 + Reduced acceptor (R13441, EC 1.97.1.15). Catalysed by 2-(all-trans-polyprenyl)phenol 6-hydroxylase (prephenate) UbiU: NLZ15_19465; 2-(all-trans-polyprenyl)phenol 6-hydroxylase (prephenate) UbiV: NLZ15_19470.
9) 3-Demethylubiquinol <=> Ubiquinol. Reaction R12657 (ubiG), as in step 9 of reaction sequence 6.

Reaction sequence 10:
1) Phosphoenolpyruvate + D-Erythrose 4-phosphate <=> 2-Dehydro-3-deoxy-D-arabino-heptonate 7-phosphate. Phosphoenolpyruvate + D-Erythrose 4-phosphate + H2O <=> 2-Dehydro-3-deoxy-D-arabino-heptonate 7-phosphate + Orthophosphate (R01826, EC 2.5.1.54). Catalysed by 3-deoxy-7-phosphoheptulonate synthase: aroF (NLZ15_05400), aroG (NLZ15_07330), NLZ15_12030.
2) 2-Dehydro-3-deoxy-D-arabino-heptonate 7-phosphate <=> 3-Dehydroquinate. 2-Dehydro-3-deoxy-D-arabino-heptonate 7-phosphate <=> 3-Dehydroquinate + Orthophosphate (R03083, EC 4.2.3.4). Catalysed by 3-dehydroquinate synthase: aroB (NLZ15_01605).
3) 3-Dehydroquinate <=> 3-Dehydroshikimate. 3-Dehydroquinate <=> 3-Dehydroshikimate + H2O (R03084, EC 4.2.1.10). Catalysed by 3-dehydroquinate dehydratase II: aroQ (NLZ15_02170).
4) 3-Dehydroshikimate <=> Shikimate. Shikimate + NADP+ <=> 3-Dehydroshikimate + NADPH + H+ (R02413, EC 1.1.1.25). Catalysed by shikimate dehydrogenase: aroE (NLZ15_02040).
5) Shikimate <=> Shikimate 3-phosphate. ATP + Shikimate <=> ADP + Shikimate 3-phosphate (R02412, EC 2.7.1.71). Catalysed by shikimate kinase: aroK (NLZ15_01600), aroL (NLZ15_16825).
6) Shikimate 3-phosphate <=> 5-O-(1-Carboxyvinyl)-3-phosphoshikimate. Phosphoenolpyruvate + Shikimate 3-phosphate <=> Orthophosphate + 5-O-(1-Carboxyvinyl)-3-phosphoshikimate (R03460, EC 2.5.1.19). Catalysed by 3-phosphoshikimate 1-carboxyvinyltransferase: aroA (NLZ15_13840).
7) 5-O-(1-Carboxyvinyl)-3-phosphoshikimate <=> Chorismate. 5-O-(1-Carboxyvinyl)-3-phosphoshikimate <=> Chorismate + Orthophosphate (R01714, EC 4.2.3.5). Catalysed by chorismate synthase: aroC (NLZ15_15590).

Reaction sequence 11:
1) Chorismate <=> Anthranilate. Chorismate + Ammonia <=> Anthranilate + Pyruvate + H2O (R00985, EC 4.1.3.27). Catalysed by anthranilate synthase component I: NLZ15_09635; anthranilate synthase/phosphoribosyltransferase: trpD (NLZ15_09630). Alternatively: Chorismate + L-Glutamine <=> Anthranilate + Pyruvate + L-Glutamate (R00986, EC 4.1.3.27). Catalysed by anthranilate synthase component I: NLZ15_09635; anthranilate synthase/phosphoribosyltransferase: trpD.
2) Anthranilate <=> N-(5-Phospho-D-ribosyl)anthranilate. N-(5-Phospho-D-ribosyl)anthranilate + Diphosphate <=> Anthranilate + 5-Phospho-alpha-D-ribose 1-diphosphate (R01073, EC 2.4.2.18). Catalysed by anthranilate synthase/phosphoribosyltransferase: trpD.
3) N-(5-Phospho-D-ribosyl)anthranilate <=> 1-(2-Carboxyphenylamino)-1-deoxy-D-ribulose 5-phosphate (R03509, EC 5.3.1.24). Catalysed by indole-3-glycerol phosphate synthase / phosphoribosylanthranilate isomerase: trpCF (NLZ15_09625).
4) 1-(2-Carboxyphenylamino)-1-deoxy-D-ribulose 5-phosphate <=> Indoleglycerol phosphate. 1-(2-Carboxyphenylamino)-1-deoxy-D-ribulose 5-phosphate <=> Indoleglycerol phosphate + CO2 + H2O (R03508, EC 4.1.1.48). Catalysed by indole-3-glycerol phosphate synthase / phosphoribosylanthranilate isomerase: trpCF.
5) Indoleglycerol phosphate <=> L-Tryptophan. L-Serine + Indoleglycerol phosphate <=> L-Tryptophan + D-Glyceraldehyde 3-phosphate + H2O (R02722, EC 4.2.1.20). Catalysed by tryptophan synthase alpha chain: trpA (NLZ15_09615); tryptophan synthase beta chain: trpB (NLZ15_09620).

Reaction sequence 12:
1) Acetyl-CoA + Oxaloacetate <=> Citrate. Citrate + CoA <=> Acetyl-CoA + H2O + Oxaloacetate (R00351, EC 2.3.3.1). Catalysed by citrate synthase: NLZ15_07160.
2) Citrate <=> cis-Aconitate. Citrate <=> cis-Aconitate + H2O (R01325, EC 4.2.1.3). Catalysed by aconitate hydratase: acnA (NLZ15_09705); aconitate hydratase 2 / 2-methylisocitrate dehydratase: acnB (NLZ15_18215).
3) cis-Aconitate <=> Isocitrate. Isocitrate <=> cis-Aconitate + H2O (R01900, EC 4.2.1.3). Catalysed by aconitate hydratase: acnA; aconitate hydratase 2 / 2-methylisocitrate dehydratase: acnB.
4) Isocitrate <=> Glyoxylate. Isocitrate <=> Succinate + Glyoxylate (R00479, EC 4.1.3.1). Catalysed by isocitrate/methylisocitrate lyase: aceA (NLZ15_20785).
5) Acetyl-CoA + Glyoxylate <=> (S)-Malate. (S)-Malate + CoA <=> Acetyl-CoA + H2O + Glyoxylate (R00472, EC 2.3.3.9). Catalysed by malate synthase: aceB (NLZ15_20790).
6) (S)-Malate <=> Oxaloacetate. (S)-Malate + NAD+ <=> Oxaloacetate + NADH + H+ (R00342, EC 1.1.1.37). Catalysed by malate dehydrogenase: mdh (NLZ15_02275).

Reaction sequence 13:
1) L-Aspartate <=> 4-Phospho-L-aspartate. ATP + L-Aspartate <=> ADP + 4-Phospho-L-aspartate (R00480, EC 2.7.2.4). Catalysed by aspartate kinase: lysC (NLZ15_20735); bifunctional aspartokinase / homoserine dehydrogenase 1: thrA (NLZ15_02880); bifunctional aspartokinase / homoserine dehydrogenase 2: NLZ15_21535.
2) 4-Phospho-L-aspartate <=> L-Aspartate 4-semialdehyde. L-Aspartate 4-semialdehyde + Orthophosphate + NADP+ <=> 4-Phospho-L-aspartate + NADPH + H+ (R02291, EC 1.2.1.11). Catalysed by aspartate-semialdehyde dehydrogenase: asd (NLZ15_01395).
3) L-Aspartate 4-semialdehyde <=> L-Homoserine. L-Homoserine + NAD+ <=> L-Aspartate 4-semialdehyde + NADH + H+ (R01773, EC 1.1.1.3). Catalysed by bifunctional aspartokinase / homoserine dehydrogenase 1: thrA; bifunctional aspartokinase / homoserine dehydrogenase 2: NLZ15_21535. Alternatively: L-Homoserine + NADP+ <=> L-Aspartate 4-semialdehyde + NADPH + H+ (R01775, EC 1.1.1.3). Catalysed by bifunctional aspartokinase / homoserine dehydrogenase 1: thrA; bifunctional aspartokinase / homoserine dehydrogenase 2: NLZ15_21535.
4) L-Homoserine <=> O-Phospho-L-homoserine. ATP + L-Homoserine <=> ADP + O-Phospho-L-homoserine (R01771, EC 2.7.1.39). Catalysed by homoserine kinase: thrB (NLZ15_02885).
5) O-Phospho-L-homoserine <=> L-Threonine. O-Phospho-L-homoserine + H2O <=> L-Threonine + Orthophosphate (R01466, EC 4.2.3.1). Catalysed by threonine synthase: thrC (NLZ15_02890).

Reaction sequence 14 (genes listed for only part of it):
1) Geranylgeranyl diphosphate <=> Prephytoene diphosphate. 2 Geranylgeranyl diphosphate <=> Diphosphate + Prephytoene diphosphate (R02065, EC 2.5.1.32). Catalysed by 15-cis-phytoene synthase: NLZ15_09175.
2) Prephytoene diphosphate <=> 15-cis-Phytoene. Prephytoene diphosphate <=> Diphosphate + 15-cis-Phytoene (R04218, EC 2.5.1.32). Catalysed by 15-cis-phytoene synthase: NLZ15_09175.
3) 15-cis-Phytoene <=> 15,9'-dicis-Phytofluene. Reaction R09653. No gene is listed for this step.
4) 15,9'-dicis-Phytofluene <=> 9,15,9'-tricis-zeta-Carotene. Reaction R09654. No gene is listed for this step.
5) 9,15,9'-tricis-zeta-Carotene <=> 9,9'-dicis-zeta-Carotene. Reaction R09655. No gene is listed for this step.
6) 9,9'-dicis-zeta-Carotene <=> 7,9,9'-tricis-Neurosporene. Reaction R09656. No gene is listed for this step.
7) 7,9,9'-tricis-Neurosporene <=> 7,9,7',9'-tetracis-Lycopene. Reaction R09658. No gene is listed for this step.
8) 7,9,7',9'-tetracis-Lycopene <=> Lycopene. Reaction R07512. No gene is listed for this step.
9) From the product of step 2: 15-cis-Phytoene <=> all-trans-Phytofluene. 15-cis-Phytoene + Acceptor <=> all-trans-Phytofluene + Reduced acceptor (R09692, EC 1.3.99.28, 1.3.99.29, 1.3.99.31). Catalysed by phytoene desaturase: NLZ15_09180.
10) all-trans-Phytofluene <=> all-trans-zeta-Carotene. all-trans-Phytofluene + Acceptor <=> all-trans-zeta-Carotene + Reduced acceptor (R04787, EC 1.3.99.28, 1.3.99.29, 1.3.99.31). Catalysed by phytoene desaturase: NLZ15_09180.
11) all-trans-zeta-Carotene <=> all-trans-Neurosporene. all-trans-zeta-Carotene + Reduced acceptor + Oxygen <=> all-trans-Neurosporene + 2 H2O + Acceptor (R04798, EC 1.3.99.26, 1.3.99.28, 1.3.99.31). Catalysed by phytoene desaturase: NLZ15_09180.
12) all-trans-Neurosporene <=> Lycopene. all-trans-Neurosporene + Reduced acceptor + Oxygen <=> Lycopene + Acceptor + 2 H2O (R04800, EC 1.3.99.26, 1.3.99.31). Catalysed by phytoene desaturase: NLZ15_09180.

The pathway described above: Biosynthesis of secondary metabolites - Atlantibacter subterraneus
KEGG pathway asub01110
Class: Pathway map
